Phospholipid Biosynthesis CL(15:0cycw5/15:0cycw5/19:0cycw7/17:0cycw7) (SMP0001107, PW001091)

Organism: Escherichia coli
Category: Metabolite Pathway / Metabolic

Description:
Phospholipids are membrane components in E. coli. The major phospholipids of E. coli are phosphatidylethanolamine, phosphatidylglycerol, and cardiolipin. All phospholipids contain sn-glycerol-3-phosphate esterified with fatty acids at the sn-1 and sn-2 positions. The reaction starts from a glycerone phosphate (dihydroxyacetone phosphate) produced in glycolysis. The glycerone phosphate is transformed into an sn-glycerol 3-phosphate (glycerol 3 phosphate) by NADPH-driven glycerol-3-phosphate dehydrogenase. sn-Glycerol 3-phosphate is transformed to a 1-acyl-sn-glycerol 3-phosphate (lysophosphatidic acid). This can be achieved by an sn-glycerol-3-phosphate acyltransferase that interacts either with a long-chain acyl-CoA or with an acyl-[acp]. The 1-acyl-sn-glycerol 3-phosphate is transformed into a 1,2-diacyl-sn-glycerol 3-phosphate (phosphatidic acid) through a 1-acylglycerol-3-phosphate O-acyltransferase. This compound is then converted into a CPD-diacylglycerol through a CTP phosphatidate cytididyltransferase. CPD-diacylglycerol can be transformed either into an L-1-phosphatidylserine or an L-1-phosphatidylglycerol-phosphate through a phosphatidylserine synthase or a phosphatidylglycerophosphate synthase, respectively. The L-1-phosphatidylserine transforms into L-1-phosphatidylethanolamine through a phosphatidylserine decarboxylase. On the other hand, L-1-phosphatidylglycerol-phosphate gets transformed into an L-1-phosphatidyl-glycerol through a phosphatidylglycerophosphatase. These 2 products combine to produce a cardiolipin and an ethanolamine. The L-1 phosphatidyl-glycerol can also interact with cardiolipin synthase resulting in a glycerol and a cardiolipin.

Steps:
1. Dihydroxyacetone phosphate + Hydrogen Ion + NADPH => NADP + Glycerol 3-phosphate; enzyme: glycerol-3-phosphate dehydrogenase (aerobic) (gpsA); EC 1.1.1.94
2. Acyl carrier protein (acpP) + Glycerol 3-phosphate => Acyl carrier protein (acpP) + LPA(18:1(9Z)/0:0); enzyme: Glycerol-3-phosphate acyltransferase (plsB)
3. LPA(18:1(9Z)/0:0) + Stearoyl-CoA => Coenzyme A + DG(19:1(9Z)/18:1(9Z)/0:0); enzyme: 1-acyl-sn-glycerol-3-phosphate acyltransferase (plsC)
4. Cytidine triphosphate + Hydrogen Ion + DG(19:1(9Z)/18:1(9Z)/0:0) => CDP-DG(19:1(9Z)/18:1(9Z)) + Pyrophosphate; enzyme: Phosphatidate cytidylyltransferase (cdsA)
5. CDP-DG(19:1(9Z)/18:1(9Z)) + Glycerol 3-phosphate => Cytidine monophosphate + Hydrogen Ion + PGP(18:1(9Z)/18:1(9Z)); enzyme: CDP-diacylglycerol--glycerol-3-phosphate 3-phosphatidyltransferase (pgsA)
6. CDP-DG(19:1(9Z)/18:1(9Z)) + L-Serine => Cytidine monophosphate + Hydrogen Ion + PS(19:iso/18:1(9Z)); enzyme: CDP-diacylglycerol--serine O-phosphatidyltransferase (pssA)
7. Acyl carrier protein (acpP) + LPA(18:1(9Z)/0:0) => Acyl carrier protein (acpP) + DG(19:1(9Z)/18:1(9Z)/0:0); enzyme: 1-acyl-sn-glycerol-3-phosphate acyltransferase (plsC)
8. Octadecenoyl-CoA (N-C18:1CoA) + Glycerol 3-phosphate => Coenzyme A + LPA(18:1(9Z)/0:0); enzyme: Glycerol-3-phosphate acyltransferase (plsB)
9. Water + PGP(15:0/17:0cycw7c) => Phosphate + PG(15:0/17:0cycw7c); enzyme: phosphatidylglycerophosphatase (pgpB, pgpA); EC 3.1.3.27
10. Hydrogen ion + PS(15:0/19:iso) => PE(15:0/19:iso) + Carbon dioxide; enzyme: Phosphatidylserine decarboxylase proenzyme (psd)
11. PE(15:0/19:iso) + PG(15:0/17:0cycw7c) => Ethanolamine + CL(15:0cyclo/15:0cyclo/19:0cycv8c/17:0cycw7c); enzyme: cardiolipin synthase c (clsC)

Linked pathways:
glycolysis and pyruvate dehydrogenase (SMP00807)

Proteins:
1-acyl-sn-glycerol-3-phosphate acyltransferase (plsC, P26647); Glycerol-3-phosphate dehydrogenase [NAD(P)+] (gpsA, P0A6S7); Phosphatidylglycerophosphatase A (pgpA, P18200); CDP-diacylglycerol--serine O-phosphatidyltransferase (pssA, P23830); Acyl carrier protein (acpP, P0A6A8); Glycerol-3-phosphate acyltransferase (plsB, P0A7A7); CDP-diacylglycerol--glycerol-3-phosphate 3-phosphatidyltransferase (pgsA, P0ABF8); cardiolipin synthase c (clsC, P75919); Phosphatidate cytidylyltransferase (cdsA, P0ABG1); Phosphatidylserine decarboxylase proenzyme (psd, P0A8K1); Phosphatidylglycerophosphatase B (pgpB, P0A924)

Metabolites:
CDP-DG(19:1(9Z)/18:1(9Z)); CL(15:0cyclo/15:0cyclo/19:0cycv8c/17:0cycw7c); Carbon dioxide; Coenzyme A; Cytidine monophosphate; Cytidine triphosphate; DG(19:1(9Z)/18:1(9Z)/0:0); Dihydroxyacetone phosphate; Ethanolamine; Glycerol 3-phosphate; Hydrogen Ion; Hydrogen ion; L-Serine; LPA(18:1(9Z)/0:0); NADP; NADPH; Octadecenoyl-CoA (N-C18:1CoA); PE(15:0/19:iso); PG(15:0/17:0cycw7c); PGP(15:0/17:0cycw7c); PGP(18:1(9Z)/18:1(9Z)); PS(15:0/19:iso); PS(19:iso/18:1(9Z)); Phosphate; Pyrophosphate; Stearoyl-CoA; Water

References:
PMID 26443744, PMID 8041620, PMID 9278503, PMID 16738553, PMID 10074094, PMID 6251087, PMID 6997313, PMID 1557036, PMID 2995358, PMID 2002065, PMID 9205837, PMID 3042771, PMID 7610040, PMID 3003065, PMID 8195097, PMID 9097040, PMID 2846511, PMID 8940025